One subsystem of Model Exported from COBRA Toolbox (emilpaulitz/PCM), a genome-scale metabolic model of an organism or community that the file does not name: 4 reactions and 1 gene.

1. Phosphoglucomutase, EC 5.4.2.2
   beta-D-glucose 6-phosphate + 0.0396001 prot_G01414 → Glucose 1-phosphate  (chloroplast)
   Genes: ATAre_2_5G50170

2. Phosphoglucomutase (reversible), EC 5.4.2.2
   Glucose 1-phosphate + 0.116747 prot_G01414 → beta-D-glucose 6-phosphate  (chloroplast)
   Genes: ATAre_2_5G50170

3. alpha-D-glucose 1,6-phosphomutase, EC 5.4.2.2
   2 H+, proton + Glucose 1-phosphate + 0.116747 prot_G01414 → D-Glucose 6-phosphate  (chloroplast)
   Genes: ATAre_2_5G50170

4. alpha-D-glucose 1,6-phosphomutase (reversible), EC 5.4.2.2
   D-Glucose 6-phosphate + 0.0396001 prot_G01414 → 2 H+, proton + Glucose 1-phosphate  (chloroplast)
   Genes: ATAre_2_5G50170

Subsystem: MetaCyc:dTDP-beta-L-rhamnose biosynthesis